One subsystem of AGORA 1.03 Mitsuokella multacida DSM 20544, a genome-scale metabolic model of Mitsuokella multacida DSM 20544: 7 reactions and 11 genes.

1. Alanine Racemase, EC 5.1.1.1
   L-alanine <=> D-alanine  (cytosol)
   Genes: 500635.8.peg.2192

2. D-alanine--D-alanine ligase (EC 6.3.2.4)
   2 D-alanine + ATP => ADP + D-Alanyl-D-alanine + H+ + phosphate  (cytosol)
   Genes: 500635.8.peg.2169

3. L-Asparagine Amidohydrolase / Cyanoamino Acid Metabolism / Nitrogen Metabolism Ec:3.5.1.1 Ec:3.5.1.38
   L-asparagine + H2O => L-aspartate(1-) + Ammonium  (cytosol)
   Genes: 500635.8.peg.1346

4. argininosuccinate synthase, reversible
   L-aspartate(1-) + ATP + L-citrulline <=> AMP + N(omega)-(L-Arginino)succinate + H+ + Diphosphate  (cytosol)
   Genes: 500635.8.peg.985

5. Argininosuccinate Lyase, EC 4.3.2.1
   N(omega)-(L-Arginino)succinate <=> L-argininium(1+) + Fumarate  (cytosol)
   Genes: 500635.8.peg.2086 or 500635.8.peg.986

6. L-aspartase, EC 4.3.1.1
   L-aspartate(1-) => Fumarate + Ammonium  (cytosol)
   Genes: 500635.8.peg.2111 or 500635.8.peg.247

7. Aspartate Transaminase, EC 2.6.1.1
   2-Oxoglutarate + L-aspartate(1-) <=> L-glutamate(1-) + Oxaloacetate  (cytosol)
   Genes: 500635.8.peg.1003 or 500635.8.peg.1585 or 500635.8.peg.248

Genes: 500635.8.peg.2169, 500635.8.peg.2192, 500635.8.peg.2086, 500635.8.peg.986, 500635.8.peg.985, 500635.8.peg.2111, 500635.8.peg.247, 500635.8.peg.1003, 500635.8.peg.1585, 500635.8.peg.248, 500635.8.peg.1346

Subsystem: Alanine and aspartate metabolism